# Cardiolipin Biosynthesis CL(18:1(11Z)/20:4(5Z,8Z,11Z,14Z)/20:4(5Z,8Z,11Z,14Z)/22:0) (SMP0099697, PW100720)

Organism: Drosophila melanogaster
Category: Metabolite Pathway / Metabolic

## Summary
Cardiolipin (CL) is an important component of the inner mitochondrial membrane where it constitutes about 20% of the total lipid composition. It is essential for the optimal function of numerous enzymes that are involved in mitochondrial energy metabolism (Wikipedia). Cardiolipin biosynthesis occurs mainly in the mitochondria, but there also exists an alternative synthesis route for CDP-diacylglycerol that takes place in the endoplasmic reticulum. This second route may supplement this pathway. All membrane-localized enzymes are coloured dark green in the image. First, dihydroxyacetone phosphate (or glycerone phosphate) from glycolysis is used by the cytosolic enzyme glycerol-3-phosphate dehydrogenase [NAD(+)] to synthesize sn-glycerol 3-phosphate. Second, the mitochondrial outer membrane enzyme glycerol-3-phosphate acyltransferase esterifies an acyl-group to the sn-1 position of sn-glycerol 3-phosphate to form 1-acyl-sn-glycerol 3-phosphate (lysophosphatidic acid or LPA). Third, the enzyme 1-acyl-sn-glycerol-3-phosphate acyltransferase converts LPA into phosphatidic acid (PA or 1,2-diacyl-sn-glycerol 3-phosphate) by esterifying an acyl-group to the sn-2 position of the glycerol backbone. PA is then transferred to the inner mitochondrial membrane to continue cardiolipin synthesis. Fourth, magnesium-dependent phosphatidate cytidylyltransferase catalyzes the conversion of PA into CDP-diacylglycerol. Fifth, CDP-diacylglycerol--glycerol-3-phosphate 3-phosphatidyltransferase synthesizes phosphatidylglycerophosphate (PGP). Sixth, phosphatidylglycerophosphatase and protein-tyrosine phosphatase dephosphorylates PGP to form phosphatidylglycerol (PG). Last, cardiolipin synthase catalyzes the synthesis of cardiolipin by transferring a phosphatidyl group from a second CDP-diacylglycerol to PG. It requires a divalent metal cation cofactor.

## Reactions and transport
1. NADH + Dihydroxyacetone phosphate + Hydrogen Ion => NAD + Glycerol 3-phosphate; enzyme: Glycerol-3-phosphate dehydrogenase [NAD(+)], cytoplasmic (Gpdh)
2. Glycerol 3-phosphate + cis-Vaccenoyl-CoA => Coenzyme A + LPA(18:1(11Z)/0:0); enzyme: BcDNA.GH07066 (mino)
3. Arachidonyl-CoA + LPA(18:1(11Z)/0:0) => Coenzyme A + PA(18:1(11Z)/20:4(5Z,8Z,11Z,14Z)); enzyme: 1-acyl-sn-glycerol-3-phosphate acyltransferase (Agpat1)
4. Transport: PA(18:1(11Z)/20:4(5Z,8Z,11Z,14Z)) [Mitochondrial Outer Membrane] => PA(18:1(11Z)/20:4(5Z,8Z,11Z,14Z)) [Mitochondrial Inner Membrane]
5. Cytidine triphosphate + PA(18:1(11Z)/20:4(5Z,8Z,11Z,14Z)) => CDP-DG(18:1(11Z)/20:4(5Z,8Z,11Z,14Z)) + Pyrophosphate; enzyme: Phosphatidate cytidylyltransferase (CdsA-RA); EC 2.7.7.41
6. CDP-DG(18:1(11Z)/20:4(5Z,8Z,11Z,14Z)) + Glycerol 3-phosphate => Cytidine monophosphate + PGP(18:1(11Z)/20:4(5Z,8Z,11Z,14Z)); enzyme: CDP-diacylglycerol--glycerol-3-phosphate 3-phosphatidyltransferase (PL D); EC 2.7.8.5
7. Water + PGP(18:1(11Z)/20:4(5Z,8Z,11Z,14Z)) => PG(18:1(11Z)/20:4(5Z,8Z,11Z,14Z)) + Phosphate; enzyme: Phosphatidylglycerophosphatase and protein-tyrosine phosphatase 1 (PTPMT1)
8. CDP-DG(20:4(5Z,8Z,11Z,14Z)/22:0) + PG(18:1(11Z)/20:4(5Z,8Z,11Z,14Z)) => Cytidine monophosphate + CL(18:1(11Z)/20:4(5Z,8Z,11Z,14Z)/20:4(5Z,8Z,11Z,14Z)/22:0); enzyme: Probable cardiolipin synthase (CMP-forming) (CLS)

## Linked pathways
Glycolysis via Dihydroxyacetone phosphate

## Proteins
Phosphatidate cytidylyltransferase (CdsA-RA, B6IDT4); BcDNA.GH07066 (mino, Q9Y137); 1-acyl-sn-glycerol-3-phosphate acyltransferase (Agpat1, Q9VYJ4); Glycerol-3-phosphate dehydrogenase [NAD(+)], cytoplasmic (Gpdh, Q9VML0); CDP-diacylglycerol--glycerol-3-phosphate 3-phosphatidyltransferase (PL D, Q9VE36); Phosphatidylglycerophosphatase and protein-tyrosine phosphatase 1 (PTPMT1, Q9VCI6); Probable cardiolipin synthase (CMP-forming) (CLS, Q9VBN4)

## Metabolites
Arachidonyl-CoA; CDP-DG(18:1(11Z)/20:4(5Z,8Z,11Z,14Z)); CDP-DG(20:4(5Z,8Z,11Z,14Z)/22:0); CL(18:1(11Z)/20:4(5Z,8Z,11Z,14Z)/20:4(5Z,8Z,11Z,14Z)/22:0); Coenzyme A; Cytidine monophosphate; Cytidine triphosphate; Dihydroxyacetone phosphate; Glycerol 3-phosphate; Hydrogen Ion; LPA(18:1(11Z)/0:0); NAD; NADH; PA(18:1(11Z)/20:4(5Z,8Z,11Z,14Z)); PG(18:1(11Z)/20:4(5Z,8Z,11Z,14Z)); PGP(18:1(11Z)/20:4(5Z,8Z,11Z,14Z)); Phosphate; Pyrophosphate; Water; cis-Vaccenoyl-CoA

## References
PMID 21676256, PMID 22409430, PMID 21985965, PMID 10731132, PMID 12537568, PMID 12537572